Arachidonic acid metabolism in Bacillus coagulans (strain 2-6)
Subsystem of Path2Models BMID000000140915, a genome-scale metabolic model of Bacillus coagulans (strain 2-6). It holds 3 reactions and 5 genes.
The model assigns no subsystems; reactions are grouped by the KEGG pathway of their KEGG reaction, so a group may be only a fragment of its pathway. Arrows are two-way because the pipeline did not curate directions.

1. Glutathione: 15-HPETE oxidoreductase (MNXR17089_i), EC 1.11.1.9
   15(S)-HPETE(1-) + 2 glutathione <-> glutathione disulfide(2-) + H2O + 15(S)-HETE(1-)  (intracellular)
   Genes: BCO26_2550
   KEGG R07035

2. Glutathione: 5-HPETE oxidoreductase (MNXR60350_i), EC 1.11.1.9
   2 glutathione + 5(S)-HPTE <-> glutathione disulfide(2-) + H2O + 5-hydroxy-6E,8Z,11Z,14Z-icosatetraenoate  (intracellular)
   Genes: BCO26_2550
   KEGG R07034

3. (5-Glutamyl)-peptide:amino-acid 5-glutamyltransferase (MNXR59551_i), EC 2.3.2.2
   H(+) + an L-amino acid + leukotriene C4 <-> 5-L-glutamyl amino acid + leukotriene D4  (intracellular)
   Genes: BCO26_0670 or BCO26_0887 or MetaCyc_GHC1_689_MONOMER or MetaCyc_GHC1_907_MONOMER
   KEGG R03867

Genes: BCO26_2550, BCO26_0670, BCO26_0887, MetaCyc_GHC1_689_MONOMER, MetaCyc_GHC1_907_MONOMER